One subsystem of Model Exported from COBRA Toolbox (emilpaulitz/PCM), a genome-scale metabolic model of an organism or community that the file does not name: 9 reactions and 4 genes.

reaction | equation | compartment | EC | gene rule | PMID
pyruvate:pyruvate acetaldehydetransferase (decarboxylating); | 2 Pyruvate + H+, proton + 1.04329 prot_G00671 => 2-Acetolactate + CO2, carbon dioxide | chloroplast | 2.2.1.6 | ATN13_3G44290 | -
2,3-Dihydroxy-3-methylbutanoate:NADP+ oxidoreductase (isomerizing) | NADPH + H+, proton + 2-Acetolactate + 10.5407 prot_G00750 => NADP+ + (R)-2,3-dihydroxy-3-methylbutanoate | chloroplast | 1.1.1.86 | ATN13_3G53950 | -
2,3-Dihydroxy-3-methylbutanoate:NADP+ oxidoreductase (isomerizing) (reversible) | NADP+ + (R)-2,3-dihydroxy-3-methylbutanoate + 3.27932 prot_G00750 => NADPH + H+, proton + 2-Acetolactate | chloroplast | 1.1.1.86 | ATN13_3G53950 | -
(R)-2,3-dihydroxy-3-methylbutanoate:NADP+ oxidoreductase (isomerizing) (reversible) | NADPH + H+, proton + 2-Acetolactate + 10.5407 prot_G00750 => NADP+ + (R)-2,3-dihydroxy-3-methylbutanoate | chloroplast | 1.1.1.86 | ATN13_3G53950 | -
(R)-2,3-dihydroxy-3-methylbutanoate:NADP+ oxidoreductase (isomerizing) | NADP+ + (R)-2,3-dihydroxy-3-methylbutanoate + 3.27932 prot_G00750 => NADPH + H+, proton + 2-Acetolactate | chloroplast | 1.1.1.86 | ATN13_3G53950 | -
(R)-2,3-Dihydroxy-3-methylbutanoate hydro-lyase | (R)-2,3-dihydroxy-3-methylbutanoate + 0.599089 prot_G00893 => H2O, water + 3-Methyl-2-oxobutanoate | chloroplast | 4.2.1.9 | ATN13_3G33200 | -
(R)-2,3-Dihydroxy-3-methylbutanoate hydro-lyase (reversible) | H2O, water + 3-Methyl-2-oxobutanoate + 0.599089 prot_G00893 => (R)-2,3-dihydroxy-3-methylbutanoate | chloroplast | 4.2.1.9 | ATN13_3G33200 | -
L-Valine:2-oxoglutarate aminotransferase (reversible) | Glutamate + 3-Methyl-2-oxobutanoate + 0.0598643 prot_G00907 => alpha-Ketoglutarate, 2-Oxoglutarate + L-Valine | chloroplast | 2.6.1.42 | ATN13_3G45390 | -
L-Valine:2-oxoglutarate aminotransferase | alpha-Ketoglutarate, 2-Oxoglutarate + L-Valine + 0.0846861 prot_G00907 => Glutamate + 3-Methyl-2-oxobutanoate | chloroplast | 2.6.1.42 | ATN13_3G45390 | -

Genes: ATN13_3G44290, ATN13_3G45390, ATN13_3G53950, ATN13_3G33200

Subsystem: MetaCyc:L-valine biosynthesis